Pyrimidine catabolism in Bacillus cereus Rock3 29
Subsystem of AGORA2 Bacillus cereus Rock3 29, a genome-scale metabolic model of Bacillus cereus Rock3 29, version 2.01. It holds 21 reactions and 30 genes.

reaction | equation | compartment | EC | gene rule | PMID
2DOHMC5DPT: ATP:2-deoxy-5-hydroxymethylcytidine-5-diphosphate phosphotransferase | 2-Deoxy-5-hydroxymethylcytidine-5-diphosphate + ATP <-> 2-Deoxy-5-hydroxymethylcytidine-5-triphosphate + ADP | cytosol | - | WP_000415890.1 | -
CSND: Cytosine Deaminase | cytosine + H2O + H+ -> Ammonium + uracil | cytosol | 3.5.4.1 | BCERE0020_RS20920 | -
PYNP2r: Pyrimidine-Nucleoside Phosphorylase (Uracil) | phosphate + Uridine <-> alpha-D-Ribose 1-phosphate + uracil | cytosol | 2.4.2.2, 2.4.2.3 | BCERE0020_RS08405 or WP_002093789.1 or BCERE0020_RS18850 or WP_001243092.1 | -
PYNP1r: pyrimidine nucleoside phosphorylase cytosine | cytosine + alpha-D-Ribose 1-phosphate <-> Cytidine + phosphate | cytosol | 2.4.2.2 | BCERE0020_RS08405 or WP_002093789.1 or WP_001243092.1 or BCERE0020_RS18850 | -
CYTD: Cytidine Deaminase | Cytidine + H2O + H+ -> Ammonium + Uridine | cytosol | 3.5.4.5 | (WP_001086291.1 or BCERE0020_RS20150 or WP_000358537.1 or BCERE0020_RS08410) or BCERE0020_RS19590 | -
DCTPAH: dCTP aminohydrolase (dUMP-forming) | dCTP + 2 H2O -> dUMP + Ammonium + Diphosphate | cytosol | - | WP_000358537.1 or WP_001086291.1 or BCERE0020_RS20150 or BCERE0020_RS08410 | -
NTD1: 5-Nucleotidase (dUMP) | dUMP + H2O -> Deoxyuridine + phosphate | cytosol | 3.1.3.5, 3.1.3.89 | BCERE0020_RS18775 or BCERE0020_RS14365 | -
DHORDnad: NAD dependent dihydoorotic acid dehydrogenase | (S)-dihydroorotate + NAD+ -> H+ + NADH + Orotate | cytosol | - | 526984.3.4272_10.peg or 526984.3.4273_11.peg | -
DHPM1: Dihydropyrimidinase (5, 6-Dihydrouracil) | 5,6-dihydrouracil + H2O -> N-carbamoyl-beta-alaninate + H+ | cytosol | 3.5.2.2 | BCERE0020_RS10035 or BCERE0020_RS12520 or BCERE0020_RS15655 | -
DUTPDP: DUTP Diphosphatase | dUTP + H2O -> dUMP + H+ + Diphosphate | cytosol | 3.6.1.-, 3.6.1.23, 3.6.1.9 | BCERE0020_RS12430 or BCERE0020_RS03080 or WP_000796245.1 or BCERE0020_RS06290 or WP_000010589.1 or WP_001279967.1 or BCERE0020_RS01345 or WP_001110147.1 | -
MCSNAH1r: 5-Methylcytosine aminohydrolase | 5-Methylcytosine + H2O + H+ -> Ammonium + Thymine | cytosol | 3.5.4.1 | BCERE0020_RS20920 | -
r0330: 5, 6-Dihydrothymine:NAD+ Oxidoreductase | H+ + NADH + Thymine -> 5,6-dihydrothymine + NAD+ | cytosol | 1.3.1.1 | WP_000335164.1 or BCERE0020_RS13590 | -
DHPM2: Dihydropyrimidinase (Dihydrothymine) | 5,6-dihydrothymine + H2O -> 3-Ureidoisobutyrate + H+ | cytosol | 3.5.2.2 | BCERE0020_RS15655 or BCERE0020_RS12520 or BCERE0020_RS10035 | -
NTD2: 5-Nucleotidase (UMP) | H2O + UMP -> phosphate + Uridine | cytosol | 3.1.3.5 | BCERE0020_RS18775 or BCERE0020_RS14365 | -
NTD4: 5-Nucleotidase (CMP) | CMP + H2O -> Cytidine + phosphate | cytosol | 3.1.3.5, 3.1.3.91 | BCERE0020_RS14365 or BCERE0020_RS18775 | -
NTD5: 5-Nucleotidase (dTMP) | dTMP + H2O -> phosphate + Thymidine | cytosol | 3.1.3.35, 3.1.3.5, 3.1.3.89 | BCERE0020_RS14365 or BCERE0020_RS18775 | -
r0236: 5, 6-Dihydrouracil:NAD+ Oxidoreductase | 5,6-dihydrouracil + NAD+ -> H+ + NADH + uracil | cytosol | 1.3.1.1 | WP_000335164.1 or BCERE0020_RS13590 | -
DCMPDAi: dCMP deaminase irreversible | dCMP + H2O + H+ -> dUMP + Ammonium | cytosol | - | BCERE0020_RS20025 | -
DCYTD: Deoxycytidine Deaminase | Deoxycytidine + H2O + H+ -> Deoxyuridine + Ammonium | cytosol | 3.5.4.5 | (WP_000358537.1 or WP_001086291.1 or BCERE0020_RS20150 or BCERE0020_RS08410) or BCERE0020_RS19590 | -
NTD3: 5-Nucleotidase (dCMP) | dCMP + H2O -> Deoxycytidine + phosphate | cytosol | 3.1.3.5, 3.1.3.89 | BCERE0020_RS14365 or BCERE0020_RS18775 | -
r0377: ATP:Deoxycitidine 5-Phosphotransferase | ATP + Deoxycytidine -> ADP + dCMP + H+ | cytosol | 2.7.1.74 | WP_001053585.1 | -